One subsystem of The Consensus Genome-Scale Metabolic Model of Yeast (hongzhonglu/digital_cell_course), a genome-scale metabolic model of Saccharomyces cerevisiae S288C: 80 reactions and 1 gene.

reaction | equation | compartment | EC | gene rule | PMID
inositolphosphotransferase (PI (1-16:0, 2-16:1) MIPC-A (C24)) | mannosylinositol phosphorylceramide A (C24) [Golgi] + 1-phosphatidyl-1D-myo-inositol (1-16:0, 2-16:1) [Golgi membrane] → inositol phosphomannosylinositol phosphoceramide A (C24) [Golgi] + diglyceride (1-16:0, 2-16:1) [Golgi membrane] | several | 2.-.-.- | IPT1 | 18296751, 9368028
inositolphosphotransferase (PI (1-16:1, 2-16:1) MIPC-A (C24)) | mannosylinositol phosphorylceramide A (C24) [Golgi] + 1-phosphatidyl-1D-myo-inositol (1-16:1, 2-16:1) [Golgi membrane] → inositol phosphomannosylinositol phosphoceramide A (C24) [Golgi] + diglyceride (1-16:1, 2-16:1) [Golgi membrane] | several | 2.-.-.- | IPT1 | 18296751, 9368028
inositolphosphotransferase (PI (1-18:0, 2-16:1) MIPC-A (C24)) | mannosylinositol phosphorylceramide A (C24) [Golgi] + 1-phosphatidyl-1D-myo-inositol (1-18:0, 2-16:1) [Golgi membrane] → inositol phosphomannosylinositol phosphoceramide A (C24) [Golgi] + diglyceride (1-18:0, 2-16:1) [Golgi membrane] | several | 2.-.-.- | IPT1 | 18296751, 9368028
inositolphosphotransferase (PI (1-18:1, 2-16:1) MIPC-A (C24)) | mannosylinositol phosphorylceramide A (C24) [Golgi] + 1-phosphatidyl-1D-myo-inositol (1-18:1, 2-16:1) [Golgi membrane] → inositol phosphomannosylinositol phosphoceramide A (C24) [Golgi] + diglyceride (1-18:1, 2-16:1) [Golgi membrane] | several | 2.-.-.- | IPT1 | 18296751, 9368028
inositolphosphotransferase (PI (1-16:0, 2-18:1) MIPC-A (C24)) | mannosylinositol phosphorylceramide A (C24) [Golgi] + 1-phosphatidyl-1D-myo-inositol (1-16:0, 2-18:1) [Golgi membrane] → inositol phosphomannosylinositol phosphoceramide A (C24) [Golgi] + diglyceride (1-16:0, 2-18:1) [Golgi membrane] | several | 2.-.-.- | IPT1 | 18296751, 9368028
inositolphosphotransferase (PI (1-16:1, 2-18:1) MIPC-A (C24)) | mannosylinositol phosphorylceramide A (C24) [Golgi] + 1-phosphatidyl-1D-myo-inositol (1-16:1, 2-18:1) [Golgi membrane] → inositol phosphomannosylinositol phosphoceramide A (C24) [Golgi] + diglyceride (1-16:1, 2-18:1) [Golgi membrane] | several | 2.-.-.- | IPT1 | 18296751, 9368028
inositolphosphotransferase (PI (1-18:0, 2-18:1) MIPC-A (C24)) | mannosylinositol phosphorylceramide A (C24) [Golgi] + 1-phosphatidyl-1D-myo-inositol (1-18:0, 2-18:1) [Golgi membrane] → inositol phosphomannosylinositol phosphoceramide A (C24) [Golgi] + diglyceride (1-18:0, 2-18:1) [Golgi membrane] | several | 2.-.-.- | IPT1 | 18296751, 9368028
inositolphosphotransferase (PI (1-18:1, 2-18:1) MIPC-A (C24)) | mannosylinositol phosphorylceramide A (C24) [Golgi] + 1-phosphatidyl-1D-myo-inositol (1-18:1, 2-18:1) [Golgi membrane] → inositol phosphomannosylinositol phosphoceramide A (C24) [Golgi] + diglyceride (1-18:1, 2-18:1) [Golgi membrane] | several | 2.-.-.- | IPT1 | 18296751, 9368028
inositolphosphotransferase (PI (1-16:0, 2-16:1) MIPC-A (C26)) | mannosylinositol phosphorylceramide A (C26) [Golgi] + 1-phosphatidyl-1D-myo-inositol (1-16:0, 2-16:1) [Golgi membrane] → inositol phosphomannosylinositol phosphoceramide A (C26) [Golgi] + diglyceride (1-16:0, 2-16:1) [Golgi membrane] | several | 2.-.-.- | IPT1 | 18296751, 9368028
inositolphosphotransferase (PI (1-16:1, 2-16:1) MIPC-A (C26)) | mannosylinositol phosphorylceramide A (C26) [Golgi] + 1-phosphatidyl-1D-myo-inositol (1-16:1, 2-16:1) [Golgi membrane] → inositol phosphomannosylinositol phosphoceramide A (C26) [Golgi] + diglyceride (1-16:1, 2-16:1) [Golgi membrane] | several | 2.-.-.- | IPT1 | 18296751, 9368028
inositolphosphotransferase (PI (1-18:0, 2-16:1) MIPC-A (C26)) | mannosylinositol phosphorylceramide A (C26) [Golgi] + 1-phosphatidyl-1D-myo-inositol (1-18:0, 2-16:1) [Golgi membrane] → inositol phosphomannosylinositol phosphoceramide A (C26) [Golgi] + diglyceride (1-18:0, 2-16:1) [Golgi membrane] | several | 2.-.-.- | IPT1 | 18296751, 9368028
inositolphosphotransferase (PI (1-18:1, 2-16:1) MIPC-A (C26)) | mannosylinositol phosphorylceramide A (C26) [Golgi] + 1-phosphatidyl-1D-myo-inositol (1-18:1, 2-16:1) [Golgi membrane] → inositol phosphomannosylinositol phosphoceramide A (C26) [Golgi] + diglyceride (1-18:1, 2-16:1) [Golgi membrane] | several | 2.-.-.- | IPT1 | 18296751, 9368028
inositolphosphotransferase (PI (1-16:0, 2-18:1) MIPC-A (C26)) | mannosylinositol phosphorylceramide A (C26) [Golgi] + 1-phosphatidyl-1D-myo-inositol (1-16:0, 2-18:1) [Golgi membrane] → inositol phosphomannosylinositol phosphoceramide A (C26) [Golgi] + diglyceride (1-16:0, 2-18:1) [Golgi membrane] | several | 2.-.-.- | IPT1 | 18296751, 9368028
inositolphosphotransferase (PI (1-16:1, 2-18:1) MIPC-A (C26)) | mannosylinositol phosphorylceramide A (C26) [Golgi] + 1-phosphatidyl-1D-myo-inositol (1-16:1, 2-18:1) [Golgi membrane] → inositol phosphomannosylinositol phosphoceramide A (C26) [Golgi] + diglyceride (1-16:1, 2-18:1) [Golgi membrane] | several | 2.-.-.- | IPT1 | 18296751, 9368028
inositolphosphotransferase (PI (1-18:0, 2-18:1) MIPC-A (C26)) | mannosylinositol phosphorylceramide A (C26) [Golgi] + 1-phosphatidyl-1D-myo-inositol (1-18:0, 2-18:1) [Golgi membrane] → inositol phosphomannosylinositol phosphoceramide A (C26) [Golgi] + diglyceride (1-18:0, 2-18:1) [Golgi membrane] | several | 2.-.-.- | IPT1 | 18296751, 9368028
inositolphosphotransferase (PI (1-18:1, 2-18:1) MIPC-A (C26)) | mannosylinositol phosphorylceramide A (C26) [Golgi] + 1-phosphatidyl-1D-myo-inositol (1-18:1, 2-18:1) [Golgi membrane] → inositol phosphomannosylinositol phosphoceramide A (C26) [Golgi] + diglyceride (1-18:1, 2-18:1) [Golgi membrane] | several | 2.-.-.- | IPT1 | 18296751, 9368028
inositolphosphotransferase (PI (1-16:0, 2-16:1) MIPC-B' (C24)) | mannosylinositol phosphorylceramide B' (C24) [Golgi] + 1-phosphatidyl-1D-myo-inositol (1-16:0, 2-16:1) [Golgi membrane] → inositol phosphomannosylinositol phosphoceramide B' (C24) [Golgi] + diglyceride (1-16:0, 2-16:1) [Golgi membrane] | several | 2.-.-.- | IPT1 | 18296751, 9368028
inositolphosphotransferase (PI (1-16:1, 2-16:1) MIPC-B' (C24)) | mannosylinositol phosphorylceramide B' (C24) [Golgi] + 1-phosphatidyl-1D-myo-inositol (1-16:1, 2-16:1) [Golgi membrane] → inositol phosphomannosylinositol phosphoceramide B' (C24) [Golgi] + diglyceride (1-16:1, 2-16:1) [Golgi membrane] | several | 2.-.-.- | IPT1 | 18296751, 9368028
inositolphosphotransferase (PI (1-18:0, 2-16:1) MIPC-B' (C24)) | mannosylinositol phosphorylceramide B' (C24) [Golgi] + 1-phosphatidyl-1D-myo-inositol (1-18:0, 2-16:1) [Golgi membrane] → inositol phosphomannosylinositol phosphoceramide B' (C24) [Golgi] + diglyceride (1-18:0, 2-16:1) [Golgi membrane] | several | 2.-.-.- | IPT1 | 18296751, 9368028
inositolphosphotransferase (PI (1-18:1, 2-16:1) MIPC-B' (C24)) | mannosylinositol phosphorylceramide B' (C24) [Golgi] + 1-phosphatidyl-1D-myo-inositol (1-18:1, 2-16:1) [Golgi membrane] → inositol phosphomannosylinositol phosphoceramide B' (C24) [Golgi] + diglyceride (1-18:1, 2-16:1) [Golgi membrane] | several | 2.-.-.- | IPT1 | 18296751, 9368028
inositolphosphotransferase (PI (1-16:0, 2-18:1) MIPC-B' (C24)) | mannosylinositol phosphorylceramide B' (C24) [Golgi] + 1-phosphatidyl-1D-myo-inositol (1-16:0, 2-18:1) [Golgi membrane] → inositol phosphomannosylinositol phosphoceramide B' (C24) [Golgi] + diglyceride (1-16:0, 2-18:1) [Golgi membrane] | several | 2.-.-.- | IPT1 | 18296751, 9368028
inositolphosphotransferase (PI (1-16:1, 2-18:1) MIPC-B' (C24)) | mannosylinositol phosphorylceramide B' (C24) [Golgi] + 1-phosphatidyl-1D-myo-inositol (1-16:1, 2-18:1) [Golgi membrane] → inositol phosphomannosylinositol phosphoceramide B' (C24) [Golgi] + diglyceride (1-16:1, 2-18:1) [Golgi membrane] | several | 2.-.-.- | IPT1 | 18296751, 9368028
inositolphosphotransferase (PI (1-18:0, 2-18:1) MIPC-B' (C24)) | mannosylinositol phosphorylceramide B' (C24) [Golgi] + 1-phosphatidyl-1D-myo-inositol (1-18:0, 2-18:1) [Golgi membrane] → inositol phosphomannosylinositol phosphoceramide B' (C24) [Golgi] + diglyceride (1-18:0, 2-18:1) [Golgi membrane] | several | 2.-.-.- | IPT1 | 18296751, 9368028
inositolphosphotransferase (PI (1-18:1, 2-18:1) MIPC-B' (C24)) | mannosylinositol phosphorylceramide B' (C24) [Golgi] + 1-phosphatidyl-1D-myo-inositol (1-18:1, 2-18:1) [Golgi membrane] → inositol phosphomannosylinositol phosphoceramide B' (C24) [Golgi] + diglyceride (1-18:1, 2-18:1) [Golgi membrane] | several | 2.-.-.- | IPT1 | 18296751, 9368028
inositolphosphotransferase (PI (1-16:0, 2-16:1) MIPC-B' (C26)) | mannosylinositol phosphorylceramide B' (C26) [Golgi] + 1-phosphatidyl-1D-myo-inositol (1-16:0, 2-16:1) [Golgi membrane] → inositol phosphomannosylinositol phosphoceramide B' (C26) [Golgi] + diglyceride (1-16:0, 2-16:1) [Golgi membrane] | several | 2.-.-.- | IPT1 | 18296751, 9368028
inositolphosphotransferase (PI (1-16:1, 2-16:1) MIPC-B' (C26)) | mannosylinositol phosphorylceramide B' (C26) [Golgi] + 1-phosphatidyl-1D-myo-inositol (1-16:1, 2-16:1) [Golgi membrane] → inositol phosphomannosylinositol phosphoceramide B' (C26) [Golgi] + diglyceride (1-16:1, 2-16:1) [Golgi membrane] | several | 2.-.-.- | IPT1 | 18296751, 9368028
inositolphosphotransferase (PI (1-18:0, 2-16:1) MIPC-B' (C26)) | mannosylinositol phosphorylceramide B' (C26) [Golgi] + 1-phosphatidyl-1D-myo-inositol (1-18:0, 2-16:1) [Golgi membrane] → inositol phosphomannosylinositol phosphoceramide B' (C26) [Golgi] + diglyceride (1-18:0, 2-16:1) [Golgi membrane] | several | 2.-.-.- | IPT1 | 18296751, 9368028
inositolphosphotransferase (PI (1-18:1, 2-16:1) MIPC-B' (C26)) | mannosylinositol phosphorylceramide B' (C26) [Golgi] + 1-phosphatidyl-1D-myo-inositol (1-18:1, 2-16:1) [Golgi membrane] → inositol phosphomannosylinositol phosphoceramide B' (C26) [Golgi] + diglyceride (1-18:1, 2-16:1) [Golgi membrane] | several | 2.-.-.- | IPT1 | 18296751, 9368028
inositolphosphotransferase (PI (1-16:0, 2-18:1) MIPC-B' (C26)) | mannosylinositol phosphorylceramide B' (C26) [Golgi] + 1-phosphatidyl-1D-myo-inositol (1-16:0, 2-18:1) [Golgi membrane] → inositol phosphomannosylinositol phosphoceramide B' (C26) [Golgi] + diglyceride (1-16:0, 2-18:1) [Golgi membrane] | several | 2.-.-.- | IPT1 | 18296751, 9368028
inositolphosphotransferase (PI (1-16:1, 2-18:1) MIPC-B' (C26)) | mannosylinositol phosphorylceramide B' (C26) [Golgi] + 1-phosphatidyl-1D-myo-inositol (1-16:1, 2-18:1) [Golgi membrane] → inositol phosphomannosylinositol phosphoceramide B' (C26) [Golgi] + diglyceride (1-16:1, 2-18:1) [Golgi membrane] | several | 2.-.-.- | IPT1 | 18296751, 9368028
inositolphosphotransferase (PI (1-18:0, 2-18:1) MIPC-B' (C26)) | mannosylinositol phosphorylceramide B' (C26) [Golgi] + 1-phosphatidyl-1D-myo-inositol (1-18:0, 2-18:1) [Golgi membrane] → inositol phosphomannosylinositol phosphoceramide B' (C26) [Golgi] + diglyceride (1-18:0, 2-18:1) [Golgi membrane] | several | 2.-.-.- | IPT1 | 18296751, 9368028
inositolphosphotransferase (PI (1-18:1, 2-18:1) MIPC-B' (C26)) | mannosylinositol phosphorylceramide B' (C26) [Golgi] + 1-phosphatidyl-1D-myo-inositol (1-18:1, 2-18:1) [Golgi membrane] → inositol phosphomannosylinositol phosphoceramide B' (C26) [Golgi] + diglyceride (1-18:1, 2-18:1) [Golgi membrane] | several | 2.-.-.- | IPT1 | 18296751, 9368028
inositolphosphotransferase (PI (1-16:0, 2-16:1) MIPC-B (C24)) | mannosylinositol phosphorylceramide B (C24) [Golgi] + 1-phosphatidyl-1D-myo-inositol (1-16:0, 2-16:1) [Golgi membrane] → inositol phosphomannosylinositol phosphoceramide B (C24) [Golgi] + diglyceride (1-16:0, 2-16:1) [Golgi membrane] | several | 2.-.-.- | IPT1 | 18296751, 9368028
inositolphosphotransferase (PI (1-16:1, 2-16:1) MIPC-B (C24)) | mannosylinositol phosphorylceramide B (C24) [Golgi] + 1-phosphatidyl-1D-myo-inositol (1-16:1, 2-16:1) [Golgi membrane] → inositol phosphomannosylinositol phosphoceramide B (C24) [Golgi] + diglyceride (1-16:1, 2-16:1) [Golgi membrane] | several | 2.-.-.- | IPT1 | 18296751, 9368028
inositolphosphotransferase (PI (1-18:0, 2-16:1) MIPC-B (C24)) | mannosylinositol phosphorylceramide B (C24) [Golgi] + 1-phosphatidyl-1D-myo-inositol (1-18:0, 2-16:1) [Golgi membrane] → inositol phosphomannosylinositol phosphoceramide B (C24) [Golgi] + diglyceride (1-18:0, 2-16:1) [Golgi membrane] | several | 2.-.-.- | IPT1 | 18296751, 9368028
inositolphosphotransferase (PI (1-18:1, 2-16:1) MIPC-B (C24)) | mannosylinositol phosphorylceramide B (C24) [Golgi] + 1-phosphatidyl-1D-myo-inositol (1-18:1, 2-16:1) [Golgi membrane] → inositol phosphomannosylinositol phosphoceramide B (C24) [Golgi] + diglyceride (1-18:1, 2-16:1) [Golgi membrane] | several | 2.-.-.- | IPT1 | 18296751, 9368028
inositolphosphotransferase (PI (1-16:0, 2-18:1) MIPC-B (C24)) | mannosylinositol phosphorylceramide B (C24) [Golgi] + 1-phosphatidyl-1D-myo-inositol (1-16:0, 2-18:1) [Golgi membrane] → inositol phosphomannosylinositol phosphoceramide B (C24) [Golgi] + diglyceride (1-16:0, 2-18:1) [Golgi membrane] | several | 2.-.-.- | IPT1 | 18296751, 9368028
inositolphosphotransferase (PI (1-16:1, 2-18:1) MIPC-B (C24)) | mannosylinositol phosphorylceramide B (C24) [Golgi] + 1-phosphatidyl-1D-myo-inositol (1-16:1, 2-18:1) [Golgi membrane] → inositol phosphomannosylinositol phosphoceramide B (C24) [Golgi] + diglyceride (1-16:1, 2-18:1) [Golgi membrane] | several | 2.-.-.- | IPT1 | 18296751, 9368028
inositolphosphotransferase (PI (1-18:0, 2-18:1) MIPC-B (C24)) | mannosylinositol phosphorylceramide B (C24) [Golgi] + 1-phosphatidyl-1D-myo-inositol (1-18:0, 2-18:1) [Golgi membrane] → inositol phosphomannosylinositol phosphoceramide B (C24) [Golgi] + diglyceride (1-18:0, 2-18:1) [Golgi membrane] | several | 2.-.-.- | IPT1 | 18296751, 9368028
inositolphosphotransferase (PI (1-18:1, 2-18:1) MIPC-B (C24)) | mannosylinositol phosphorylceramide B (C24) [Golgi] + 1-phosphatidyl-1D-myo-inositol (1-18:1, 2-18:1) [Golgi membrane] → inositol phosphomannosylinositol phosphoceramide B (C24) [Golgi] + diglyceride (1-18:1, 2-18:1) [Golgi membrane] | several | 2.-.-.- | IPT1 | 18296751, 9368028
inositolphosphotransferase (PI (1-16:0, 2-16:1) MIPC-B (C26)) | mannosylinositol phosphorylceramide B (C26) [Golgi] + 1-phosphatidyl-1D-myo-inositol (1-16:0, 2-16:1) [Golgi membrane] → inositol phosphomannosylinositol phosphoceramide B (C26) [Golgi] + diglyceride (1-16:0, 2-16:1) [Golgi membrane] | several | 2.-.-.- | IPT1 | 18296751, 9368028
inositolphosphotransferase (PI (1-16:1, 2-16:1) MIPC-B (C26)) | mannosylinositol phosphorylceramide B (C26) [Golgi] + 1-phosphatidyl-1D-myo-inositol (1-16:1, 2-16:1) [Golgi membrane] → inositol phosphomannosylinositol phosphoceramide B (C26) [Golgi] + diglyceride (1-16:1, 2-16:1) [Golgi membrane] | several | 2.-.-.- | IPT1 | 18296751, 9368028
inositolphosphotransferase (PI (1-18:0, 2-16:1) MIPC-B (C26)) | mannosylinositol phosphorylceramide B (C26) [Golgi] + 1-phosphatidyl-1D-myo-inositol (1-18:0, 2-16:1) [Golgi membrane] → inositol phosphomannosylinositol phosphoceramide B (C26) [Golgi] + diglyceride (1-18:0, 2-16:1) [Golgi membrane] | several | 2.-.-.- | IPT1 | 18296751, 9368028
inositolphosphotransferase (PI (1-18:1, 2-16:1) MIPC-B (C26)) | mannosylinositol phosphorylceramide B (C26) [Golgi] + 1-phosphatidyl-1D-myo-inositol (1-18:1, 2-16:1) [Golgi membrane] → inositol phosphomannosylinositol phosphoceramide B (C26) [Golgi] + diglyceride (1-18:1, 2-16:1) [Golgi membrane] | several | 2.-.-.- | IPT1 | 18296751, 9368028
inositolphosphotransferase (PI (1-16:0, 2-18:1) MIPC-B (C26)) | mannosylinositol phosphorylceramide B (C26) [Golgi] + 1-phosphatidyl-1D-myo-inositol (1-16:0, 2-18:1) [Golgi membrane] → inositol phosphomannosylinositol phosphoceramide B (C26) [Golgi] + diglyceride (1-16:0, 2-18:1) [Golgi membrane] | several | 2.-.-.- | IPT1 | 18296751, 9368028
inositolphosphotransferase (PI (1-16:1, 2-18:1) MIPC-B (C26)) | mannosylinositol phosphorylceramide B (C26) [Golgi] + 1-phosphatidyl-1D-myo-inositol (1-16:1, 2-18:1) [Golgi membrane] → inositol phosphomannosylinositol phosphoceramide B (C26) [Golgi] + diglyceride (1-16:1, 2-18:1) [Golgi membrane] | several | 2.-.-.- | IPT1 | 18296751, 9368028
inositolphosphotransferase (PI (1-18:0, 2-18:1) MIPC-B (C26)) | mannosylinositol phosphorylceramide B (C26) [Golgi] + 1-phosphatidyl-1D-myo-inositol (1-18:0, 2-18:1) [Golgi membrane] → inositol phosphomannosylinositol phosphoceramide B (C26) [Golgi] + diglyceride (1-18:0, 2-18:1) [Golgi membrane] | several | 2.-.-.- | IPT1 | 18296751, 9368028
inositolphosphotransferase (PI (1-18:1, 2-18:1) MIPC-B (C26)) | mannosylinositol phosphorylceramide B (C26) [Golgi] + 1-phosphatidyl-1D-myo-inositol (1-18:1, 2-18:1) [Golgi membrane] → inositol phosphomannosylinositol phosphoceramide B (C26) [Golgi] + diglyceride (1-18:1, 2-18:1) [Golgi membrane] | several | 2.-.-.- | IPT1 | 18296751, 9368028
inositolphosphotransferase (PI (1-16:0, 2-16:1) MIPC-C (C24)) | mannosylinositol phosphorylceramide C (C24) [Golgi] + 1-phosphatidyl-1D-myo-inositol (1-16:0, 2-16:1) [Golgi membrane] → inositol phosphomannosylinositol phosphoceramide C (C24) [Golgi] + diglyceride (1-16:0, 2-16:1) [Golgi membrane] | several | 2.-.-.- | IPT1 | 18296751, 9368028
inositolphosphotransferase (PI (1-16:1, 2-16:1) MIPC-C (C24)) | mannosylinositol phosphorylceramide C (C24) [Golgi] + 1-phosphatidyl-1D-myo-inositol (1-16:1, 2-16:1) [Golgi membrane] → inositol phosphomannosylinositol phosphoceramide C (C24) [Golgi] + diglyceride (1-16:1, 2-16:1) [Golgi membrane] | several | 2.-.-.- | IPT1 | 18296751, 9368028
inositolphosphotransferase (PI (1-18:0, 2-16:1) MIPC-C (C24)) | mannosylinositol phosphorylceramide C (C24) [Golgi] + 1-phosphatidyl-1D-myo-inositol (1-18:0, 2-16:1) [Golgi membrane] → inositol phosphomannosylinositol phosphoceramide C (C24) [Golgi] + diglyceride (1-18:0, 2-16:1) [Golgi membrane] | several | 2.-.-.- | IPT1 | 18296751, 9368028
inositolphosphotransferase (PI (1-18:1, 2-16:1) MIPC-C (C24)) | mannosylinositol phosphorylceramide C (C24) [Golgi] + 1-phosphatidyl-1D-myo-inositol (1-18:1, 2-16:1) [Golgi membrane] → inositol phosphomannosylinositol phosphoceramide C (C24) [Golgi] + diglyceride (1-18:1, 2-16:1) [Golgi membrane] | several | 2.-.-.- | IPT1 | 18296751, 9368028
inositolphosphotransferase (PI (1-16:0, 2-18:1) MIPC-C (C24)) | mannosylinositol phosphorylceramide C (C24) [Golgi] + 1-phosphatidyl-1D-myo-inositol (1-16:0, 2-18:1) [Golgi membrane] → inositol phosphomannosylinositol phosphoceramide C (C24) [Golgi] + diglyceride (1-16:0, 2-18:1) [Golgi membrane] | several | 2.-.-.- | IPT1 | 18296751, 9368028
inositolphosphotransferase (PI (1-16:1, 2-18:1) MIPC-C (C24)) | mannosylinositol phosphorylceramide C (C24) [Golgi] + 1-phosphatidyl-1D-myo-inositol (1-16:1, 2-18:1) [Golgi membrane] → inositol phosphomannosylinositol phosphoceramide C (C24) [Golgi] + diglyceride (1-16:1, 2-18:1) [Golgi membrane] | several | 2.-.-.- | IPT1 | 18296751, 9368028
inositolphosphotransferase (PI (1-18:0, 2-18:1) MIPC-C (C24)) | mannosylinositol phosphorylceramide C (C24) [Golgi] + 1-phosphatidyl-1D-myo-inositol (1-18:0, 2-18:1) [Golgi membrane] → inositol phosphomannosylinositol phosphoceramide C (C24) [Golgi] + diglyceride (1-18:0, 2-18:1) [Golgi membrane] | several | 2.-.-.- | IPT1 | 18296751, 9368028
inositolphosphotransferase (PI (1-18:1, 2-18:1) MIPC-C (C24)) | mannosylinositol phosphorylceramide C (C24) [Golgi] + 1-phosphatidyl-1D-myo-inositol (1-18:1, 2-18:1) [Golgi membrane] → inositol phosphomannosylinositol phosphoceramide C (C24) [Golgi] + diglyceride (1-18:1, 2-18:1) [Golgi membrane] | several | 2.-.-.- | IPT1 | 18296751, 9368028
inositolphosphotransferase (PI (1-16:0, 2-16:1) MIPC-C (C26)) | mannosylinositol phosphorylceramide C (C26) [Golgi] + 1-phosphatidyl-1D-myo-inositol (1-16:0, 2-16:1) [Golgi membrane] → inositol phosphomannosylinositol phosphoceramide C (C26) [Golgi] + diglyceride (1-16:0, 2-16:1) [Golgi membrane] | several | 2.-.-.- | IPT1 | 18296751, 9368028
inositolphosphotransferase (PI (1-16:1, 2-16:1) MIPC-C (C26)) | mannosylinositol phosphorylceramide C (C26) [Golgi] + 1-phosphatidyl-1D-myo-inositol (1-16:1, 2-16:1) [Golgi membrane] → inositol phosphomannosylinositol phosphoceramide C (C26) [Golgi] + diglyceride (1-16:1, 2-16:1) [Golgi membrane] | several | 2.-.-.- | IPT1 | 18296751, 9368028
inositolphosphotransferase (PI (1-18:0, 2-16:1) MIPC-C (C26)) | mannosylinositol phosphorylceramide C (C26) [Golgi] + 1-phosphatidyl-1D-myo-inositol (1-18:0, 2-16:1) [Golgi membrane] → inositol phosphomannosylinositol phosphoceramide C (C26) [Golgi] + diglyceride (1-18:0, 2-16:1) [Golgi membrane] | several | 2.-.-.- | IPT1 | 18296751, 9368028
inositolphosphotransferase (PI (1-18:1, 2-16:1) MIPC-C (C26)) | mannosylinositol phosphorylceramide C (C26) [Golgi] + 1-phosphatidyl-1D-myo-inositol (1-18:1, 2-16:1) [Golgi membrane] → inositol phosphomannosylinositol phosphoceramide C (C26) [Golgi] + diglyceride (1-18:1, 2-16:1) [Golgi membrane] | several | 2.-.-.- | IPT1 | 18296751, 9368028
inositolphosphotransferase (PI (1-16:0, 2-18:1) MIPC-C (C26)) | mannosylinositol phosphorylceramide C (C26) [Golgi] + 1-phosphatidyl-1D-myo-inositol (1-16:0, 2-18:1) [Golgi membrane] → inositol phosphomannosylinositol phosphoceramide C (C26) [Golgi] + diglyceride (1-16:0, 2-18:1) [Golgi membrane] | several | 2.-.-.- | IPT1 | 18296751, 9368028
inositolphosphotransferase (PI (1-16:1, 2-18:1) MIPC-C (C26)) | mannosylinositol phosphorylceramide C (C26) [Golgi] + 1-phosphatidyl-1D-myo-inositol (1-16:1, 2-18:1) [Golgi membrane] → inositol phosphomannosylinositol phosphoceramide C (C26) [Golgi] + diglyceride (1-16:1, 2-18:1) [Golgi membrane] | several | 2.-.-.- | IPT1 | 18296751, 9368028
inositolphosphotransferase (PI (1-18:0, 2-18:1) MIPC-C (C26)) | mannosylinositol phosphorylceramide C (C26) [Golgi] + 1-phosphatidyl-1D-myo-inositol (1-18:0, 2-18:1) [Golgi membrane] → inositol phosphomannosylinositol phosphoceramide C (C26) [Golgi] + diglyceride (1-18:0, 2-18:1) [Golgi membrane] | several | 2.-.-.- | IPT1 | 18296751, 9368028
inositolphosphotransferase (PI (1-18:1, 2-18:1) MIPC-C (C26)) | mannosylinositol phosphorylceramide C (C26) [Golgi] + 1-phosphatidyl-1D-myo-inositol (1-18:1, 2-18:1) [Golgi membrane] → inositol phosphomannosylinositol phosphoceramide C (C26) [Golgi] + diglyceride (1-18:1, 2-18:1) [Golgi membrane] | several | 2.-.-.- | IPT1 | 18296751, 9368028
inositolphosphotransferase (PI (1-16:0, 2-16:1) MIPC-D (C24)) | mannosylinositol phosphorylceramide D (C24) [Golgi] + 1-phosphatidyl-1D-myo-inositol (1-16:0, 2-16:1) [Golgi membrane] → inositol phosphomannosylinositol phosphoceramide D (C24) [Golgi] + diglyceride (1-16:0, 2-16:1) [Golgi membrane] | several | 2.-.-.- | IPT1 | 18296751, 9368028
inositolphosphotransferase (PI (1-16:1, 2-16:1) MIPC-D (C24)) | mannosylinositol phosphorylceramide D (C24) [Golgi] + 1-phosphatidyl-1D-myo-inositol (1-16:1, 2-16:1) [Golgi membrane] → inositol phosphomannosylinositol phosphoceramide D (C24) [Golgi] + diglyceride (1-16:1, 2-16:1) [Golgi membrane] | several | 2.-.-.- | IPT1 | 18296751, 9368028
inositolphosphotransferase (PI (1-18:0, 2-16:1) MIPC-D (C24)) | mannosylinositol phosphorylceramide D (C24) [Golgi] + 1-phosphatidyl-1D-myo-inositol (1-18:0, 2-16:1) [Golgi membrane] → inositol phosphomannosylinositol phosphoceramide D (C24) [Golgi] + diglyceride (1-18:0, 2-16:1) [Golgi membrane] | several | 2.-.-.- | IPT1 | 18296751, 9368028
inositolphosphotransferase (PI (1-18:1, 2-16:1) MIPC-D (C24)) | mannosylinositol phosphorylceramide D (C24) [Golgi] + 1-phosphatidyl-1D-myo-inositol (1-18:1, 2-16:1) [Golgi membrane] → inositol phosphomannosylinositol phosphoceramide D (C24) [Golgi] + diglyceride (1-18:1, 2-16:1) [Golgi membrane] | several | 2.-.-.- | IPT1 | 18296751, 9368028
inositolphosphotransferase (PI (1-16:0, 2-18:1) MIPC-D (C24)) | mannosylinositol phosphorylceramide D (C24) [Golgi] + 1-phosphatidyl-1D-myo-inositol (1-16:0, 2-18:1) [Golgi membrane] → inositol phosphomannosylinositol phosphoceramide D (C24) [Golgi] + diglyceride (1-16:0, 2-18:1) [Golgi membrane] | several | 2.-.-.- | IPT1 | 18296751, 9368028
inositolphosphotransferase (PI (1-16:1, 2-18:1) MIPC-D (C24)) | mannosylinositol phosphorylceramide D (C24) [Golgi] + 1-phosphatidyl-1D-myo-inositol (1-16:1, 2-18:1) [Golgi membrane] → inositol phosphomannosylinositol phosphoceramide D (C24) [Golgi] + diglyceride (1-16:1, 2-18:1) [Golgi membrane] | several | 2.-.-.- | IPT1 | 18296751, 9368028
inositolphosphotransferase (PI (1-18:0, 2-18:1) MIPC-D (C24)) | mannosylinositol phosphorylceramide D (C24) [Golgi] + 1-phosphatidyl-1D-myo-inositol (1-18:0, 2-18:1) [Golgi membrane] → inositol phosphomannosylinositol phosphoceramide D (C24) [Golgi] + diglyceride (1-18:0, 2-18:1) [Golgi membrane] | several | 2.-.-.- | IPT1 | 18296751, 9368028
inositolphosphotransferase (PI (1-18:1, 2-18:1) MIPC-D (C24)) | mannosylinositol phosphorylceramide D (C24) [Golgi] + 1-phosphatidyl-1D-myo-inositol (1-18:1, 2-18:1) [Golgi membrane] → inositol phosphomannosylinositol phosphoceramide D (C24) [Golgi] + diglyceride (1-18:1, 2-18:1) [Golgi membrane] | several | 2.-.-.- | IPT1 | 18296751, 9368028
inositolphosphotransferase (PI (1-16:0, 2-16:1) MIPC-D (C26)) | mannosylinositol phosphorylceramide D (C26) [Golgi] + 1-phosphatidyl-1D-myo-inositol (1-16:0, 2-16:1) [Golgi membrane] → inositol phosphomannosylinositol phosphoceramide D (C26) [Golgi] + diglyceride (1-16:0, 2-16:1) [Golgi membrane] | several | 2.-.-.- | IPT1 | 18296751, 9368028
inositolphosphotransferase (PI (1-16:1, 2-16:1) MIPC-D (C26)) | mannosylinositol phosphorylceramide D (C26) [Golgi] + 1-phosphatidyl-1D-myo-inositol (1-16:1, 2-16:1) [Golgi membrane] → inositol phosphomannosylinositol phosphoceramide D (C26) [Golgi] + diglyceride (1-16:1, 2-16:1) [Golgi membrane] | several | 2.-.-.- | IPT1 | 18296751, 9368028
inositolphosphotransferase (PI (1-18:0, 2-16:1) MIPC-D (C26)) | mannosylinositol phosphorylceramide D (C26) [Golgi] + 1-phosphatidyl-1D-myo-inositol (1-18:0, 2-16:1) [Golgi membrane] → inositol phosphomannosylinositol phosphoceramide D (C26) [Golgi] + diglyceride (1-18:0, 2-16:1) [Golgi membrane] | several | 2.-.-.- | IPT1 | 18296751, 9368028
inositolphosphotransferase (PI (1-18:1, 2-16:1) MIPC-D (C26)) | mannosylinositol phosphorylceramide D (C26) [Golgi] + 1-phosphatidyl-1D-myo-inositol (1-18:1, 2-16:1) [Golgi membrane] → inositol phosphomannosylinositol phosphoceramide D (C26) [Golgi] + diglyceride (1-18:1, 2-16:1) [Golgi membrane] | several | 2.-.-.- | IPT1 | 18296751, 9368028
inositolphosphotransferase (PI (1-16:0, 2-18:1) MIPC-D (C26)) | mannosylinositol phosphorylceramide D (C26) [Golgi] + 1-phosphatidyl-1D-myo-inositol (1-16:0, 2-18:1) [Golgi membrane] → inositol phosphomannosylinositol phosphoceramide D (C26) [Golgi] + diglyceride (1-16:0, 2-18:1) [Golgi membrane] | several | 2.-.-.- | IPT1 | 18296751, 9368028
inositolphosphotransferase (PI (1-16:1, 2-18:1) MIPC-D (C26)) | mannosylinositol phosphorylceramide D (C26) [Golgi] + 1-phosphatidyl-1D-myo-inositol (1-16:1, 2-18:1) [Golgi membrane] → inositol phosphomannosylinositol phosphoceramide D (C26) [Golgi] + diglyceride (1-16:1, 2-18:1) [Golgi membrane] | several | 2.-.-.- | IPT1 | 18296751, 9368028
inositolphosphotransferase (PI (1-18:0, 2-18:1) MIPC-D (C26)) | mannosylinositol phosphorylceramide D (C26) [Golgi] + 1-phosphatidyl-1D-myo-inositol (1-18:0, 2-18:1) [Golgi membrane] → inositol phosphomannosylinositol phosphoceramide D (C26) [Golgi] + diglyceride (1-18:0, 2-18:1) [Golgi membrane] | several | 2.-.-.- | IPT1 | 18296751, 9368028
inositolphosphotransferase (PI (1-18:1, 2-18:1) MIPC-D (C26)) | mannosylinositol phosphorylceramide D (C26) [Golgi] + 1-phosphatidyl-1D-myo-inositol (1-18:1, 2-18:1) [Golgi membrane] → inositol phosphomannosylinositol phosphoceramide D (C26) [Golgi] + diglyceride (1-18:1, 2-18:1) [Golgi membrane] | several | 2.-.-.- | IPT1 | 18296751, 9368028

Subsystem: Sphingoglycolipid metabolism